MetaCyc:D-galactose degradation I (Leloir pathway) in Arabidopsis thaliana
Subsystem of Model Exported from COBRA Toolbox (emilpaulitz/PCM), a genome-scale metabolic model of Arabidopsis thaliana. It holds 5 reactions and 4 genes.

1. Phosphoglucomutase (PGM_h), EC 5.4.2.2
   beta-D-glucose 6-phosphate <=> Glucose 1-phosphate  (chloroplast)
   Genes: LOC112286951 or LOC112292642

2. alpha-D-glucose 1,6-phosphomutase (R08639), EC 5.4.2.2
   2 H+, proton + Glucose 1-phosphate <=> D-Glucose 6-phosphate  (chloroplast)
   Genes: LOC112286951 or LOC112292642

3. UDP-glucose:alpha-D-galactose-1-phosphate uridylyltransferase (R00955), EC 2.7.7.12
   UDP-Glucose + alpha-D-Galactose 1-phosphate <=> UDP-alpha-D-galactose + 2 H+, proton + Glucose 1-phosphate  (chloroplast)
   Note: Evidence and GPR from Uniprot or BRENDA

4. UDPG epimerase (UGE_h), EC 5.1.3.2
   UDP-Glucose <=> UDP-alpha-D-galactose  (chloroplast)

5. ATP:alpha-D-galactose 1-phosphotransferase (R01092), EC 2.7.1.6
   Adenosine 5-triphosphate + H+, proton + alpha-D-Galactose <=> Adenosine 5-diphosphate + alpha-D-Galactose 1-phosphate  (chloroplast)
   Genes: Potri.008G102800 or Potri.010G148100
   Note: Evidence and GPR from Uniprot or BRENDA

Genes: LOC112286951, LOC112292642, Potri.008G102800, Potri.010G148100